Fatty acid metabolism - Variovorax paradoxus B4
KEGG pathway vpd01212
Organism: Variovorax paradoxus B4 (Prokaryotes > Bacteria > Betaproteobacteria > Variovorax)
Projected from a reference pathway through KEGG orthologs, so not all of it need apply to this organism.
Class: Pathway map

Fatty acid biosynthesis, elongation (module M00083, complete in this genome)
Step 1: Acetyl-[acyl-carrier protein] + Malonyl-[acyl-carrier protein] => Acetoacetyl-[acp]. Acetyl-[acyl-carrier protein] + Malonyl-[acyl-carrier protein] <=> Acetoacetyl-[acp] + CO2 + Acyl-carrier protein (R04355, EC 2.3.1.179, 2.3.1.41). Catalysed by 3-oxoacyl-[acyl-carrier-protein] synthase I: VAPA_1c02620, VAPA_1c03190, VAPA_1c06160, VAPA_1c34780; 3-oxoacyl-[acyl-carrier-protein] synthase II: VAPA_1c00330, fabF (VAPA_1c14860), VAPA_1c19400.
Step 2: Acetoacetyl-[acp] => (3R)-3-Hydroxybutanoyl-[acyl-carrier protein]. (3R)-3-Hydroxybutanoyl-[acyl-carrier protein] + NADP+ <=> Acetoacetyl-[acp] + NADPH + H+ (R04533, EC 1.1.1.100). Catalysed by 3-oxoacyl-[acyl-carrier protein] reductase: VAPA_1c04340, VAPA_1c13220, fabG1 (VAPA_1c14840), VAPA_1c15910, VAPA_1c16010, VAPA_1c18080, fabG2 (VAPA_1c28680), VAPA_1c42030, VAPA_1c52240, VAPA_2c01080, VAPA_2c08100.
Step 3: (3R)-3-Hydroxybutanoyl-[acyl-carrier protein] => But-2-enoyl-[acyl-carrier protein]. (3R)-3-Hydroxybutanoyl-[acyl-carrier protein] <=> But-2-enoyl-[acyl-carrier protein] + H2O (R04428, EC 4.2.1.59). Catalysed by 3-hydroxyacyl-[acyl-carrier-protein] dehydratase: fabZ (VAPA_1c29420).
Step 4: But-2-enoyl-[acyl-carrier protein] => Butyryl-[acp]. Butyryl-[acp] + NAD+ <=> But-2-enoyl-[acyl-carrier protein] + NADH + H+ (R04429, EC 1.3.1.9). Catalysed by enoyl-[acyl-carrier protein] reductase I: fabI (VAPA_1c28180); enoyl-[acyl-carrier protein] reductase / trans-2-enoyl-CoA reductase (NAD+): VAPA_1c41850. Alternatively: Butyryl-[acp] + NADP+ <=> But-2-enoyl-[acyl-carrier protein] + NADPH + H+ (R04430, EC 1.3.1.10). Catalysed by enoyl-[acyl-carrier protein] reductase I: fabI.
Step 5: Butyryl-[acp] + Malonyl-[acyl-carrier protein] => 3-Oxohexanoyl-[acp]. Butyryl-[acp] + Malonyl-[acyl-carrier protein] <=> 3-Oxohexanoyl-[acp] + CO2 + Acyl-carrier protein (R04952, EC 2.3.1.179, 2.3.1.41). Catalysed by 3-oxoacyl-[acyl-carrier-protein] synthase I: VAPA_1c02620, VAPA_1c03190, VAPA_1c06160, VAPA_1c34780; 3-oxoacyl-[acyl-carrier-protein] synthase II: VAPA_1c00330, fabF, VAPA_1c19400.
Step 6: 3-Oxohexanoyl-[acp] => (3R)-3-Hydroxyhexanoyl-[acyl-carrier protein]. (3R)-3-Hydroxyhexanoyl-[acyl-carrier protein] + NADP+ <=> 3-Oxohexanoyl-[acp] + NADPH + H+ (R04953, EC 1.1.1.100). Catalysed by 3-oxoacyl-[acyl-carrier protein] reductase: VAPA_1c04340, VAPA_1c13220, fabG1, VAPA_1c15910, VAPA_1c16010, VAPA_1c18080, fabG2, VAPA_1c42030, VAPA_1c52240, VAPA_2c01080, VAPA_2c08100.
Step 7: (3R)-3-Hydroxyhexanoyl-[acyl-carrier protein] => trans-Hex-2-enoyl-[acp]. (3R)-3-Hydroxyhexanoyl-[acyl-carrier protein] <=> trans-Hex-2-enoyl-[acp] + H2O (R04954, EC 4.2.1.59). Catalysed by 3-hydroxyacyl-[acyl-carrier-protein] dehydratase: fabZ.
Step 8: trans-Hex-2-enoyl-[acp] => Hexanoyl-[acp]. Hexanoyl-[acp] + NAD+ <=> trans-Hex-2-enoyl-[acp] + NADH + H+ (R04955, EC 1.3.1.9). Catalysed by enoyl-[acyl-carrier protein] reductase I: fabI; enoyl-[acyl-carrier protein] reductase / trans-2-enoyl-CoA reductase (NAD+): VAPA_1c41850. Alternatively: Hexanoyl-[acp] + NADP+ <=> trans-Hex-2-enoyl-[acp] + NADPH + H+ (R04956, EC 1.3.1.10). Catalysed by enoyl-[acyl-carrier protein] reductase I: fabI.
Step 9: Hexanoyl-[acp] + Malonyl-[acyl-carrier protein] => 3-Oxooctanoyl-[acp]. Hexanoyl-[acp] + Malonyl-[acyl-carrier protein] <=> 3-Oxooctanoyl-[acp] + CO2 + Acyl-carrier protein (R04957, EC 2.3.1.179, 2.3.1.41). Catalysed by 3-oxoacyl-[acyl-carrier-protein] synthase I: VAPA_1c02620, VAPA_1c03190, VAPA_1c06160, VAPA_1c34780; 3-oxoacyl-[acyl-carrier-protein] synthase II: VAPA_1c00330, fabF, VAPA_1c19400.
Step 10: 3-Oxooctanoyl-[acp] => (3R)-3-Hydroxyoctanoyl-[acyl-carrier protein]. (3R)-3-Hydroxyoctanoyl-[acyl-carrier protein] + NADP+ <=> 3-Oxooctanoyl-[acp] + NADPH + H+ (R04536, EC 1.1.1.100). Catalysed by 3-oxoacyl-[acyl-carrier protein] reductase: VAPA_1c04340, VAPA_1c13220, fabG1, VAPA_1c15910, VAPA_1c16010, VAPA_1c18080, fabG2, VAPA_1c42030, VAPA_1c52240, VAPA_2c01080, VAPA_2c08100.
Step 11: (3R)-3-Hydroxyoctanoyl-[acyl-carrier protein] => trans-Oct-2-enoyl-[acp]. (3R)-3-Hydroxyoctanoyl-[acyl-carrier protein] <=> trans-Oct-2-enoyl-[acp] + H2O (R04537, EC 4.2.1.59). Catalysed by 3-hydroxyacyl-[acyl-carrier-protein] dehydratase: fabZ.
Step 12: trans-Oct-2-enoyl-[acp] => Octanoyl-[acp]. Octanoyl-[acp] + NAD+ <=> trans-Oct-2-enoyl-[acp] + NADH + H+ (R04958, EC 1.3.1.9). Catalysed by enoyl-[acyl-carrier protein] reductase I: fabI; enoyl-[acyl-carrier protein] reductase / trans-2-enoyl-CoA reductase (NAD+): VAPA_1c41850. Alternatively: Octanoyl-[acp] + NADP+ <=> trans-Oct-2-enoyl-[acp] + NADPH + H+ (R04959, EC 1.3.1.10). Catalysed by enoyl-[acyl-carrier protein] reductase I: fabI.
Step 13: Octanoyl-[acp] + Malonyl-[acyl-carrier protein] => 3-Oxodecanoyl-[acp]. Octanoyl-[acp] + Malonyl-[acyl-carrier protein] <=> 3-Oxodecanoyl-[acp] + CO2 + Acyl-carrier protein (R04960, EC 2.3.1.179, 2.3.1.41). Catalysed by 3-oxoacyl-[acyl-carrier-protein] synthase I: VAPA_1c02620, VAPA_1c03190, VAPA_1c06160, VAPA_1c34780; 3-oxoacyl-[acyl-carrier-protein] synthase II: VAPA_1c00330, fabF, VAPA_1c19400.
Step 14: 3-Oxodecanoyl-[acp] => (3R)-3-Hydroxydecanoyl-[acyl-carrier protein]. (3R)-3-Hydroxydecanoyl-[acyl-carrier protein] + NADP+ <=> 3-Oxodecanoyl-[acp] + NADPH (R04534, EC 1.1.1.100). Catalysed by 3-oxoacyl-[acyl-carrier protein] reductase: VAPA_1c04340, VAPA_1c13220, fabG1, VAPA_1c15910, VAPA_1c16010, VAPA_1c18080, fabG2, VAPA_1c42030, VAPA_1c52240, VAPA_2c01080, VAPA_2c08100.
Step 15: (3R)-3-Hydroxydecanoyl-[acyl-carrier protein] => trans-Dec-2-enoyl-[acp]. (3R)-3-Hydroxydecanoyl-[acyl-carrier protein] <=> trans-Dec-2-enoyl-[acp] + H2O (R04535, EC 4.2.1.59). Catalysed by 3-hydroxyacyl-[acyl-carrier-protein] dehydratase: fabZ.
Step 16: trans-Dec-2-enoyl-[acp] => Decanoyl-[acp]. Decanoyl-[acp] + NAD+ <=> trans-Dec-2-enoyl-[acp] + NADH + H+ (R04961, EC 1.3.1.9). Catalysed by enoyl-[acyl-carrier protein] reductase I: fabI; enoyl-[acyl-carrier protein] reductase / trans-2-enoyl-CoA reductase (NAD+): VAPA_1c41850. Alternatively: Decanoyl-[acp] + NADP+ <=> trans-Dec-2-enoyl-[acp] + NADPH + H+ (R04962, EC 1.3.1.10). Catalysed by enoyl-[acyl-carrier protein] reductase I: fabI.
Step 17: Decanoyl-[acp] + Malonyl-[acyl-carrier protein] => 3-Oxododecanoyl-[acp]. Decanoyl-[acp] + Malonyl-[acyl-carrier protein] <=> 3-Oxododecanoyl-[acp] + CO2 + Acyl-carrier protein (R04963, EC 2.3.1.179, 2.3.1.41). Catalysed by 3-oxoacyl-[acyl-carrier-protein] synthase I: VAPA_1c02620, VAPA_1c03190, VAPA_1c06160, VAPA_1c34780; 3-oxoacyl-[acyl-carrier-protein] synthase II: VAPA_1c00330, fabF, VAPA_1c19400.
Step 18: 3-Oxododecanoyl-[acp] => (3R)-3-Hydroxydodecanoyl-[acyl-carrier protein]. (3R)-3-Hydroxydodecanoyl-[acyl-carrier protein] + NADP+ <=> 3-Oxododecanoyl-[acp] + NADPH + H+ (R04964, EC 1.1.1.100). Catalysed by 3-oxoacyl-[acyl-carrier protein] reductase: VAPA_1c04340, VAPA_1c13220, fabG1, VAPA_1c15910, VAPA_1c16010, VAPA_1c18080, fabG2, VAPA_1c42030, VAPA_1c52240, VAPA_2c01080, VAPA_2c08100.
Step 19: (3R)-3-Hydroxydodecanoyl-[acyl-carrier protein] => trans-Dodec-2-enoyl-[acp]. (3R)-3-Hydroxydodecanoyl-[acyl-carrier protein] <=> trans-Dodec-2-enoyl-[acp] + H2O (R04965, EC 4.2.1.59). Catalysed by 3-hydroxyacyl-[acyl-carrier-protein] dehydratase: fabZ.
Step 20: trans-Dodec-2-enoyl-[acp] => Dodecanoyl-[acyl-carrier protein]. Dodecanoyl-[acyl-carrier protein] + NAD+ <=> trans-Dodec-2-enoyl-[acp] + NADH + H+ (R04724, EC 1.3.1.9). Catalysed by enoyl-[acyl-carrier protein] reductase I: fabI; enoyl-[acyl-carrier protein] reductase / trans-2-enoyl-CoA reductase (NAD+): VAPA_1c41850. Alternatively: Dodecanoyl-[acyl-carrier protein] + NADP+ <=> trans-Dodec-2-enoyl-[acp] + NADPH + H+ (R04725, EC 1.3.1.10). Catalysed by enoyl-[acyl-carrier protein] reductase I: fabI.
Step 21: Dodecanoyl-[acyl-carrier protein] + Malonyl-[acyl-carrier protein] => 3-Oxotetradecanoyl-[acp]. Dodecanoyl-[acyl-carrier protein] + Malonyl-[acyl-carrier protein] <=> 3-Oxotetradecanoyl-[acp] + CO2 + Acyl-carrier protein (R04726, EC 2.3.1.179, 2.3.1.41). Catalysed by 3-oxoacyl-[acyl-carrier-protein] synthase I: VAPA_1c02620, VAPA_1c03190, VAPA_1c06160, VAPA_1c34780; 3-oxoacyl-[acyl-carrier-protein] synthase II: VAPA_1c00330, fabF, VAPA_1c19400.
Step 22: 3-Oxotetradecanoyl-[acp] => (3R)-3-Hydroxytetradecanoyl-[acyl-carrier protein]. (3R)-3-Hydroxytetradecanoyl-[acyl-carrier protein] + NADP+ <=> 3-Oxotetradecanoyl-[acp] + NADPH + H+ (R04566, EC 1.1.1.100). Catalysed by 3-oxoacyl-[acyl-carrier protein] reductase: VAPA_1c04340, VAPA_1c13220, fabG1, VAPA_1c15910, VAPA_1c16010, VAPA_1c18080, fabG2, VAPA_1c42030, VAPA_1c52240, VAPA_2c01080, VAPA_2c08100.
Step 23: (3R)-3-Hydroxytetradecanoyl-[acyl-carrier protein] => trans-Tetradec-2-enoyl-[acp]. (3R)-3-Hydroxytetradecanoyl-[acyl-carrier protein] <=> trans-Tetradec-2-enoyl-[acp] + H2O (R04568, EC 4.2.1.59). Catalysed by 3-hydroxyacyl-[acyl-carrier-protein] dehydratase: fabZ.
Step 24: trans-Tetradec-2-enoyl-[acp] => Tetradecanoyl-[acp]. Tetradecanoyl-[acp] + NAD+ <=> trans-Tetradec-2-enoyl-[acp] + NADH + H+ (R04966, EC 1.3.1.9). Catalysed by enoyl-[acyl-carrier protein] reductase I: fabI; enoyl-[acyl-carrier protein] reductase / trans-2-enoyl-CoA reductase (NAD+): VAPA_1c41850. Alternatively: Tetradecanoyl-[acp] + NADP+ <=> trans-Tetradec-2-enoyl-[acp] + NADPH + H+ (R04967, EC 1.3.1.10). Catalysed by enoyl-[acyl-carrier protein] reductase I: fabI.
Step 25: Tetradecanoyl-[acp] + Malonyl-[acyl-carrier protein] => 3-Oxohexadecanoyl-[acp]. Tetradecanoyl-[acp] + Malonyl-[acyl-carrier protein] <=> 3-Oxohexadecanoyl-[acp] + CO2 + Acyl-carrier protein (R04968, EC 2.3.1.179, 2.3.1.41). Catalysed by 3-oxoacyl-[acyl-carrier-protein] synthase I: VAPA_1c02620, VAPA_1c03190, VAPA_1c06160, VAPA_1c34780; 3-oxoacyl-[acyl-carrier-protein] synthase II: VAPA_1c00330, fabF, VAPA_1c19400.
Step 26: 3-Oxohexadecanoyl-[acp] => (3R)-3-Hydroxypalmitoyl-[acyl-carrier protein]. (3R)-3-Hydroxypalmitoyl-[acyl-carrier protein] + NADP+ <=> 3-Oxohexadecanoyl-[acp] + NADPH + H+ (R04543, EC 1.1.1.100). Catalysed by 3-oxoacyl-[acyl-carrier protein] reductase: VAPA_1c04340, VAPA_1c13220, fabG1, VAPA_1c15910, VAPA_1c16010, VAPA_1c18080, fabG2, VAPA_1c42030, VAPA_1c52240, VAPA_2c01080, VAPA_2c08100.
Step 27: (3R)-3-Hydroxypalmitoyl-[acyl-carrier protein] => trans-Hexadec-2-enoyl-[acp]. (3R)-3-Hydroxypalmitoyl-[acyl-carrier protein] <=> trans-Hexadec-2-enoyl-[acp] + H2O (R04544, EC 4.2.1.59). Catalysed by 3-hydroxyacyl-[acyl-carrier-protein] dehydratase: fabZ.
Step 28: trans-Hexadec-2-enoyl-[acp] => Hexadecanoyl-[acp]. Hexadecanoyl-[acp] + NAD+ <=> trans-Hexadec-2-enoyl-[acp] + NADH + H+ (R04969, EC 1.3.1.9). Catalysed by enoyl-[acyl-carrier protein] reductase I: fabI; enoyl-[acyl-carrier protein] reductase / trans-2-enoyl-CoA reductase (NAD+): VAPA_1c41850. Alternatively: Hexadecanoyl-[acp] + NADP+ <=> trans-Hexadec-2-enoyl-[acp] + NADPH + H+ (R04970, EC 1.3.1.10). Catalysed by enoyl-[acyl-carrier protein] reductase I: fabI.

beta-Oxidation (module M00087, complete in this genome)
Step 1: Palmitoyl-CoA => trans-Hexadec-2-enoyl-CoA. Palmitoyl-CoA + FAD <=> trans-Hexadec-2-enoyl-CoA + FADH2 (R01279, EC 1.3.8.7, 1.3.8.8, 1.3.99.-). Catalysed by acyl-CoA dehydrogenase: VAPA_1c03890, VAPA_1c13850, VAPA_1c29240, VAPA_1c48660, VAPA_2c09790, VAPA_2c10780; long-chain-acyl-CoA dehydrogenase: VAPA_1c05210, VAPA_2c01070; acyl-CoA dehydrogenase: VAPA_1c15300.
Step 2: trans-Hexadec-2-enoyl-CoA <=> (S)-3-Hydroxyhexadecanoyl-CoA. (S)-3-Hydroxyhexadecanoyl-CoA <=> trans-Hexadec-2-enoyl-CoA + H2O (R04738, EC 4.2.1.17). Catalysed by enoyl-CoA hydratase: VAPA_1c47900.
Step 3: (S)-3-Hydroxyhexadecanoyl-CoA <=> 3-Oxopalmitoyl-CoA. (S)-3-Hydroxyhexadecanoyl-CoA + NAD+ <=> 3-Oxopalmitoyl-CoA + NADH + H+ (R04737, EC 1.1.1.35). Catalysed by 3-hydroxyacyl-CoA dehydrogenase: VAPA_1c08730, VAPA_1c09050, VAPA_1c26290.
Step 4: 3-Oxopalmitoyl-CoA <=> Tetradecanoyl-CoA + Acetyl-CoA. Tetradecanoyl-CoA + Acetyl-CoA <=> CoA + 3-Oxopalmitoyl-CoA (R03991, EC 2.3.1.16). Catalysed by acetyl-CoA acyltransferase: fadA1 (VAPA_1c05230), VAPA_1c08750, VAPA_1c09040, VAPA_1c26310, fadA2 (VAPA_1c35620).
Step 5: Tetradecanoyl-CoA => trans-Tetradec-2-enoyl-CoA. Tetradecanoyl-CoA + FAD <=> trans-Tetradec-2-enoyl-CoA + FADH2 (R03990, EC 1.3.8.7, 1.3.8.8, 1.3.99.-). Catalysed by acyl-CoA dehydrogenase: VAPA_1c03890, VAPA_1c13850, VAPA_1c29240, VAPA_1c48660, VAPA_2c09790, VAPA_2c10780; long-chain-acyl-CoA dehydrogenase: VAPA_1c05210, VAPA_2c01070; acyl-CoA dehydrogenase: VAPA_1c15300.
Step 6: trans-Tetradec-2-enoyl-CoA <=> (S)-3-Hydroxytetradecanoyl-CoA. (S)-3-Hydroxytetradecanoyl-CoA <=> trans-Tetradec-2-enoyl-CoA + H2O (R04740, EC 4.2.1.17). Catalysed by enoyl-CoA hydratase: VAPA_1c47900.
Step 7: (S)-3-Hydroxytetradecanoyl-CoA <=> 3-Oxotetradecanoyl-CoA. (S)-3-Hydroxytetradecanoyl-CoA + NAD+ <=> 3-Oxotetradecanoyl-CoA + NADH (R04739, EC 1.1.1.35). Catalysed by 3-hydroxyacyl-CoA dehydrogenase: VAPA_1c08730, VAPA_1c09050, VAPA_1c26290.
Step 8: 3-Oxotetradecanoyl-CoA <=> Lauroyl-CoA + Acetyl-CoA. Lauroyl-CoA + Acetyl-CoA <=> CoA + 3-Oxotetradecanoyl-CoA (R03858, EC 2.3.1.16). Catalysed by acetyl-CoA acyltransferase: fadA1, VAPA_1c08750, VAPA_1c09040, VAPA_1c26310, fadA2.
Step 9: Lauroyl-CoA => 2-trans-Dodecenoyl-CoA. Lauroyl-CoA + FAD <=> 2-trans-Dodecenoyl-CoA + FADH2 (R03857, EC 1.3.8.7, 1.3.8.8, 1.3.99.-). Catalysed by acyl-CoA dehydrogenase: VAPA_1c03890, VAPA_1c13850, VAPA_1c29240, VAPA_1c48660, VAPA_2c09790, VAPA_2c10780; long-chain-acyl-CoA dehydrogenase: VAPA_1c05210, VAPA_2c01070; acyl-CoA dehydrogenase: VAPA_1c15300.
Step 10: 2-trans-Dodecenoyl-CoA <=> (S)-3-Hydroxydodecanoyl-CoA. (S)-3-Hydroxydodecanoyl-CoA <=> 2-trans-Dodecenoyl-CoA + H2O (R04170, EC 4.2.1.17). Catalysed by enoyl-CoA hydratase: VAPA_1c47900.
Step 11: (S)-3-Hydroxydodecanoyl-CoA <=> 3-Oxododecanoyl-CoA. (S)-3-Hydroxydodecanoyl-CoA + NAD+ <=> 3-Oxododecanoyl-CoA + NADH + H+ (R04741, EC 1.1.1.35). Catalysed by 3-hydroxyacyl-CoA dehydrogenase: VAPA_1c08730, VAPA_1c09050, VAPA_1c26290.
Step 12: 3-Oxododecanoyl-CoA <=> Decanoyl-CoA + Acetyl-CoA. Decanoyl-CoA + Acetyl-CoA <=> CoA + 3-Oxododecanoyl-CoA (R04742, EC 2.3.1.16). Catalysed by acetyl-CoA acyltransferase: fadA1, VAPA_1c08750, VAPA_1c09040, VAPA_1c26310, fadA2.
Step 13: Decanoyl-CoA => trans-Dec-2-enoyl-CoA. Decanoyl-CoA + FAD <=> trans-Dec-2-enoyl-CoA + FADH2 (R04754, EC 1.3.8.7, 1.3.8.8, 1.3.99.-). Catalysed by acyl-CoA dehydrogenase: VAPA_1c03890, VAPA_1c13850, VAPA_1c29240, VAPA_1c48660, VAPA_2c09790, VAPA_2c10780; long-chain-acyl-CoA dehydrogenase: VAPA_1c05210, VAPA_2c01070; acyl-CoA dehydrogenase: VAPA_1c15300.
Step 14: trans-Dec-2-enoyl-CoA <=> (S)-Hydroxydecanoyl-CoA. (S)-Hydroxydecanoyl-CoA <=> trans-Dec-2-enoyl-CoA + H2O (R04744, EC 4.2.1.17). Catalysed by enoyl-CoA hydratase: VAPA_1c47900.
Step 15: (S)-Hydroxydecanoyl-CoA <=> 3-Oxodecanoyl-CoA. (S)-Hydroxydecanoyl-CoA + NAD+ <=> 3-Oxodecanoyl-CoA + NADH + H+ (R04743, EC 1.1.1.35). Catalysed by 3-hydroxyacyl-CoA dehydrogenase: VAPA_1c08730, VAPA_1c09050, VAPA_1c26290.
Step 16: 3-Oxodecanoyl-CoA <=> Octanoyl-CoA + Acetyl-CoA. Octanoyl-CoA + Acetyl-CoA <=> CoA + 3-Oxodecanoyl-CoA (R03778, EC 2.3.1.16). Catalysed by acetyl-CoA acyltransferase: fadA1, VAPA_1c08750, VAPA_1c09040, VAPA_1c26310, fadA2.
Step 17: Octanoyl-CoA => trans-Oct-2-enoyl-CoA. Octanoyl-CoA + FAD <=> trans-Oct-2-enoyl-CoA + FADH2 (R03777, EC 1.3.8.7, 1.3.8.8, 1.3.99.-). Catalysed by acyl-CoA dehydrogenase: VAPA_1c03890, VAPA_1c13850, VAPA_1c29240, VAPA_1c48660, VAPA_2c09790, VAPA_2c10780; long-chain-acyl-CoA dehydrogenase: VAPA_1c05210, VAPA_2c01070; acyl-CoA dehydrogenase: VAPA_1c15300.
Step 18: trans-Oct-2-enoyl-CoA <=> (S)-3-Hydroxyoctanoyl-CoA. (S)-3-Hydroxyoctanoyl-CoA <=> trans-Oct-2-enoyl-CoA + H2O (R04746, EC 4.2.1.17). Catalysed by enoyl-CoA hydratase: VAPA_1c47900.
Step 19: (S)-3-Hydroxyoctanoyl-CoA <=> 3-Oxooctanoyl-CoA. (S)-3-Hydroxyoctanoyl-CoA + NAD+ <=> 3-Oxooctanoyl-CoA + NADH + H+ (R04745, EC 1.1.1.35). Catalysed by 3-hydroxyacyl-CoA dehydrogenase: VAPA_1c08730, VAPA_1c09050, VAPA_1c26290.
Step 20: 3-Oxooctanoyl-CoA <=> Hexanoyl-CoA + Acetyl-CoA. Hexanoyl-CoA + Acetyl-CoA <=> CoA + 3-Oxooctanoyl-CoA (R04747, EC 2.3.1.16). Catalysed by acetyl-CoA acyltransferase: fadA1, VAPA_1c08750, VAPA_1c09040, VAPA_1c26310, fadA2.
Step 21: Hexanoyl-CoA => trans-Hex-2-enoyl-CoA. Hexanoyl-CoA + FAD <=> trans-Hex-2-enoyl-CoA + FADH2 (R04751, EC 1.3.8.1, 1.3.8.7, 1.3.8.8, 1.3.99.-). Catalysed by butyryl-CoA dehydrogenase: acdA1 (VAPA_1c48910); acyl-CoA dehydrogenase: VAPA_1c03890, VAPA_1c13850, VAPA_1c29240, VAPA_1c48660, VAPA_2c09790, VAPA_2c10780; long-chain-acyl-CoA dehydrogenase: VAPA_1c05210, VAPA_2c01070; acyl-CoA dehydrogenase: VAPA_1c15300.
Step 22: trans-Hex-2-enoyl-CoA <=> (S)-Hydroxyhexanoyl-CoA. (S)-Hydroxyhexanoyl-CoA <=> trans-Hex-2-enoyl-CoA + H2O (R04749, EC 4.2.1.17). Catalysed by enoyl-CoA hydratase: VAPA_1c47900.
Step 23: (S)-Hydroxyhexanoyl-CoA <=> 3-Oxohexanoyl-CoA. (S)-Hydroxyhexanoyl-CoA + NAD+ <=> 3-Oxohexanoyl-CoA + NADH + H+ (R04748, EC 1.1.1.35). Catalysed by 3-hydroxyacyl-CoA dehydrogenase: VAPA_1c08730, VAPA_1c09050, VAPA_1c26290.
Step 24: 3-Oxohexanoyl-CoA <=> Butanoyl-CoA + Acetyl-CoA. Acetyl-CoA + Butanoyl-CoA <=> CoA + 3-Oxohexanoyl-CoA (R01177, EC 2.3.1.16, 2.3.1.9). Catalysed by acetyl-CoA C-acetyltransferase: VAPA_1c19330, phbA1 (VAPA_1c21440), phbA2 (VAPA_1c48890), VAPA_2c02260, VAPA_2c04820; acetyl-CoA acyltransferase: fadA1, VAPA_1c08750, VAPA_1c09040, VAPA_1c26310, fadA2.
Step 25: Butanoyl-CoA <=> Crotonoyl-CoA. Butanoyl-CoA + FAD <=> FADH2 + Crotonoyl-CoA (R01175, EC 1.3.8.1, 1.3.8.7, 1.3.99.-). Catalysed by butyryl-CoA dehydrogenase: acdA1; acyl-CoA dehydrogenase: VAPA_1c03890, VAPA_1c13850, VAPA_1c29240, VAPA_1c48660, VAPA_2c09790, VAPA_2c10780; acyl-CoA dehydrogenase: VAPA_1c15300.
Step 26: Crotonoyl-CoA <=> (S)-3-Hydroxybutanoyl-CoA. (S)-3-Hydroxybutanoyl-CoA <=> Crotonoyl-CoA + H2O (R03026, EC 4.2.1.17). Catalysed by enoyl-CoA hydratase: VAPA_1c47900.
Step 27: (S)-3-Hydroxybutanoyl-CoA <=> Acetoacetyl-CoA. (S)-3-Hydroxybutanoyl-CoA + NAD+ <=> Acetoacetyl-CoA + NADH + H+ (R01975, EC 1.1.1.35). Catalysed by 3-hydroxyacyl-CoA dehydrogenase: VAPA_1c08730, VAPA_1c09050, VAPA_1c26290.
Step 28: Acetoacetyl-CoA <=> Acetyl-CoA. 2 Acetyl-CoA <=> CoA + Acetoacetyl-CoA (R00238, EC 2.3.1.16, 2.3.1.9). Catalysed by acetyl-CoA C-acetyltransferase: VAPA_1c19330, phbA1, phbA2, VAPA_2c02260, VAPA_2c04820; acetyl-CoA acyltransferase: fadA1, VAPA_1c08750, VAPA_1c09040, VAPA_1c26310, fadA2.

Fatty acid biosynthesis, initiation (module M00082, complete in this genome)
Step 1: Acetyl-CoA => Malonyl-CoA. ATP + Acetyl-CoA + HCO3- <=> ADP + Orthophosphate + Malonyl-CoA (R00742, EC 6.4.1.2). Catalysed by acetyl-CoA carboxylase, biotin carboxylase subunit: accC (VAPA_1c10020), accC (VAPA_2c07350); acetyl-CoA carboxylase carboxyl transferase subunit alpha: accA1 (VAPA_1c31560); acetyl-CoA carboxylase carboxyl transferase subunit beta: accD (VAPA_1c15060); acetyl-CoA carboxylase biotin carboxyl carrier protein: accB (VAPA_1c10010), VAPA_2c07320, VAPA_2c07360.
Step 2: Malonyl-CoA => Malonyl-[acyl-carrier protein]. Malonyl-CoA + Acyl-carrier protein <=> CoA + Malonyl-[acyl-carrier protein] (R01626, EC 2.3.1.39). Catalysed by [acyl-carrier-protein] S-malonyltransferase: fabD (VAPA_1c14830).
Step 3: From the substrate of step 1: Acetyl-CoA => Acetyl-[acyl-carrier protein]. Reaction R01624. No gene is listed for this step.
Step 4: Acetyl-[acyl-carrier protein] + Malonyl-[acyl-carrier protein] => Acetoacetyl-[acp]. Reaction R04355 (VAPA_1c02620, VAPA_1c03190, VAPA_1c06160, VAPA_1c34780, VAPA_1c00330, fabF, VAPA_1c19400), as in step 1 of module M00083.
Alternative to steps 3-4: Acetyl-CoA + Malonyl-[acyl-carrier protein] => Acetoacetyl-[acp]. Acetyl-CoA + Malonyl-[acyl-carrier protein] <=> Acetoacetyl-[acp] + CoA + CO2 (R10707, EC 2.3.1.180). Catalysed by 3-oxoacyl-[acyl-carrier-protein] synthase III: fabH (VAPA_1c14820), VAPA_1c24880, VAPA_1c34840.

Further reactions
Hexadecanoic acid => Palmitoyl-CoA. ATP + Hexadecanoic acid + CoA <=> AMP + Palmitoyl-CoA + Diphosphate (R01280, EC 6.2.1.3). Catalysed by long-chain-fatty-acid---CoA ligase: fadD (VAPA_1c04710), VAPA_1c13890, VAPA_1c19260, VAPA_1c49250, VAPA_1c49590, VAPA_1c50670, VAPA_1c51180, VAPA_1c51950, VAPA_2c03570, VAPA_2c03700.
Hexadecanoyl-[acp] => 3-Oxostearoyl-[acp]. Hexadecanoyl-[acp] + Malonyl-[acyl-carrier protein] <=> 3-Oxostearoyl-[acp] + Acyl-carrier protein + CO2 (R07762, EC 2.3.1.179, 2.3.1.41). Catalysed by 3-oxoacyl-[acyl-carrier-protein] synthase I: VAPA_1c02620, VAPA_1c03190, VAPA_1c06160, VAPA_1c34780; 3-oxoacyl-[acyl-carrier-protein] synthase II: VAPA_1c00330, fabF, VAPA_1c19400.
3-Oxostearoyl-[acp] => (3R)-3-Hydroxyoctadecanoyl-[acyl-carrier protein]. 3-Oxostearoyl-[acp] + NADPH + H+ <=> (3R)-3-Hydroxyoctadecanoyl-[acyl-carrier protein] + NADP+ (R07763, EC 1.1.1.100). Catalysed by 3-oxoacyl-[acyl-carrier protein] reductase: VAPA_1c04340, VAPA_1c13220, fabG1, VAPA_1c15910, VAPA_1c16010, VAPA_1c18080, fabG2, VAPA_1c42030, VAPA_1c52240, VAPA_2c01080, VAPA_2c08100.
(3R)-3-Hydroxyoctadecanoyl-[acyl-carrier protein] => (2E)-Octadecenoyl-[acp]. (3R)-3-Hydroxyoctadecanoyl-[acyl-carrier protein] <=> (2E)-Octadecenoyl-[acp] + H2O (R07764, EC 2.3.1.-, 4.2.1.-). Catalysed by 3-hydroxyacyl-[acyl-carrier-protein] dehydratase: fabZ.
(2E)-Octadecenoyl-[acp] => Octadecanoyl-[acyl-carrier protein]. (2E)-Octadecenoyl-[acp] + NADH + H+ <=> Octadecanoyl-[acyl-carrier protein] + NAD+ (R07765, EC 1.3.1.9). Catalysed by enoyl-[acyl-carrier protein] reductase I: fabI.
Links Stearoyl-CoA and Oleoyl-CoA. Stearoyl-CoA + 2 Ferrocytochrome b5 + Oxygen + 2 H+ <=> Oleoyl-CoA + 2 Ferricytochrome b5 + 2 H2O (R02222, EC 1.14.19.1). Catalysed by stearoyl-CoA desaturase (Delta-9 desaturase): VAPA_1c13470, VAPA_1c27240.

Modules complete in this genome
beta-Oxidation, acyl-CoA synthesis (M00086)
Fatty acid biosynthesis, initiation (M00082)
Fatty acid biosynthesis, elongation (M00083)
beta-Oxidation (M00087)
